AGORA 1.03 Escherichia coli SE11: Citric acid cycle
Organism: Escherichia coli SE11
25 reactions and 29 genes.

1. Aconitase, EC 4.2.1.3
   Citrate ⇌ Isocitrate  (cytosol)
   Genes: 6666666.59080.peg.1476 or 6666666.59080.peg.240

2. aconitase (half-reaction B, Isocitrate hydro-lyase), EC 4.2.1.3
   cis-Aconitate + H2O ⇌ Isocitrate  (cytosol)
   Genes: ((6666666.59080.peg.1476 or 6666666.59080.peg.240) and 6666666.59080.peg.1476) or 6666666.59080.peg.240

3. Isocitrate Dehydrogenase (NADP)
   Isocitrate + NADP+ → 2-Oxoglutarate + CO2 + NADPH  (cytosol)
   Genes: 6666666.59080.peg.1352

4. 2-oxoglutarate dehydrogenase
   2-Oxoglutarate + H+ + Thiamine diphosphate → 3-Carboxy-1-hydroxypropyl-ThPP + CO2  (cytosol)
   Genes: 6666666.59080.peg.929

5. 3-Carboxy-1-hydroxypropyl-ThPP:lipoamide
   3-Carboxy-1-hydroxypropyl-ThPP + lipoamide ⇌ S-Succinyldihydrolipoamide + Thiamine diphosphate  (cytosol)
   Genes: 6666666.59080.peg.929

6. Isocitrate lyase, EC 4.1.3.1
   Isocitrate → glyoxylate + Succinate  (cytosol)
   Genes: 6666666.59080.peg.4533

7. succinate dehydrogenase, EC 1.3.5.1
   FAD + Succinate ⇌ FADH2 + Fumarate  (cytosol)

8. fumarate reductase
   Fumarate + Menaquinol 8 → Menaquinone 8 + Succinate  (cytosol)
   Genes: ((6666666.59080.peg.4694 or 6666666.59080.peg.928) and (6666666.59080.peg.927 or 6666666.59080.peg.4743 or 6666666.59080.peg.4695)) or (6666666.59080.peg.4693 and 6666666.59080.peg.926 and 6666666.59080.peg.925 and 6666666.59080.peg.4692) or (6666666.59080.peg.927 or 6666666.59080.peg.4743 or 6666666.59080.peg.4695)

9. Malate dehydrogenase (menaquinone 8 as acceptor)
   (S)-malate(2-) + Menaquinone 8 → Menaquinol 8 + Oxaloacetate  (cytosol)
   Genes: 6666666.59080.peg.2667

10. Malate Dehydrogenase, EC 1.1.1.299, 1.1.1.37
   (S)-malate(2-) + NAD+ ⇌ H+ + NADH + Oxaloacetate  (cytosol)
   Genes: 6666666.59080.peg.3736 or 6666666.59080.peg.1001

11. Oxaloacetate synthase, reversible
   Citrate + CoA + H+ ⇌ Acetyl-CoA + H2O + Oxaloacetate  (cytosol)
   Genes: 6666666.59080.peg.923

12. phosphoenolpyruvate carboxykinase, EC 4.1.1.49
   ATP + Oxaloacetate → ADP + CO2 + Phosphoenolpyruvate  (cytosol)

13. succinate dehydrogenase (irreversible) (menaquinone8)
   Menaquinone 8 + Succinate → Fumarate + Menaquinol 8  (cytosol)
   Genes: (6666666.59080.peg.4692 and 6666666.59080.peg.4693 and 6666666.59080.peg.4694 and 6666666.59080.peg.4695) or (6666666.59080.peg.925 and 6666666.59080.peg.926 and 6666666.59080.peg.927 and 6666666.59080.peg.928)

14. fumarate reductase, EC 1.3.99.1
   2-Demethylmenaquinol 8 + Fumarate → 2-Demethylmenaquinone 8 + Succinate  (cytosol)
   Genes: ((6666666.59080.peg.4694 or 6666666.59080.peg.928) and (6666666.59080.peg.927 or 6666666.59080.peg.4743 or 6666666.59080.peg.4695)) or (6666666.59080.peg.927 or 6666666.59080.peg.4743 or 6666666.59080.peg.4695) or (6666666.59080.peg.4693 and 6666666.59080.peg.926 and 6666666.59080.peg.925 and 6666666.59080.peg.4692)

15. succinate dehydrogenase (irreversible)
   Ubiquinone-8 + Succinate → Fumarate + Ubiquinol-8  (cytosol)
   Genes: (6666666.59080.peg.4692 and 6666666.59080.peg.4693 and 6666666.59080.peg.4694 and 6666666.59080.peg.4695) or (6666666.59080.peg.925 and 6666666.59080.peg.926 and 6666666.59080.peg.927 and 6666666.59080.peg.928)

16. fumarate reductase
   Fumarate + Ubiquinol-8 → Ubiquinone-8 + Succinate  (cytosol)

17. succinyl-CoA synthetase (ADP-forming), EC 6.2.1.5
   ATP + CoA + Succinate ⇌ ADP + phosphate + Succinyl-CoA  (cytosol)
   Genes: 6666666.59080.peg.931 and 6666666.59080.peg.932

18. succinyl-CoA:enzyme N6-(dihydrolipoyl)lysine S-succinyltransferase, irreversible
   dihydrolipoamide + Succinyl-CoA → S-Succinyldihydrolipoamide + CoA  (cytosol)
   Genes: 6666666.59080.peg.930

19. Fumarase, EC 4.2.1.2
   Fumarate + H2O ⇌ (S)-malate(2-)  (cytosol)
   Genes: 6666666.59080.peg.1898 or 6666666.59080.peg.1899 or 6666666.59080.peg.4658

20. (S)-Malate:FAD oxidoreductase, irreversible
   FAD + (S)-malate(2-) → FADH2 + Oxaloacetate  (cytosol)
   Genes: 6666666.59080.peg.2667

21. Malate dehydrogenase (ubiquinone 8 as acceptor)
   (S)-malate(2-) + Ubiquinone-8 → Oxaloacetate + Ubiquinol-8  (cytosol)
   Genes: 6666666.59080.peg.2667

22. malic enzyme (NAD), EC 1.1.1.38, 1.1.1.39
   (S)-malate(2-) + NAD+ → CO2 + NADH + pyruvate  (cytosol)
   Genes: 6666666.59080.peg.1725 or 6666666.59080.peg.4971

23. aconitase (half-reaction A, Citrate hydro-lyase), EC 4.2.1.3
   Citrate ⇌ cis-Aconitate + H2O  (cytosol)
   Genes: ((6666666.59080.peg.1476 or 6666666.59080.peg.240) and 6666666.59080.peg.1476) or 6666666.59080.peg.240

24. Citrate Lyase, EC 4.1.3.6
   Citrate → acetate + Oxaloacetate  (cytosol)
   Genes: 6666666.59080.peg.823 or 6666666.59080.peg.824 or 6666666.59080.peg.822

25. succinate dehyrdogenase
   FADH2 + Ubiquinone-8 ⇌ FAD + Ubiquinol-8  (cytosol)
   Genes: ((6666666.59080.peg.4694 or 6666666.59080.peg.928) and (6666666.59080.peg.927 or 6666666.59080.peg.4743 or 6666666.59080.peg.4695)) or 6666666.59080.peg.925 or 6666666.59080.peg.926